Glycerolipid metabolism in Peptoniphilus senegalensis JC140
Subsystem of 1033744.3 (emmamglass/ProbioticsAndWomensHealth), a genome-scale metabolic model of Peptoniphilus senegalensis JC140. It holds 5 reactions and 9 genes.
The model file names no subsystems; reactions are grouped by the subsystem or pathway that their identifiers have in BiGG, VMH, KEGG or MetaCyc, so a group may be only a fragment of its pathway.
Identifiers like far:ABE41_017355 are KEGG genes, often of other species, which seem to stand in for this genome's matching genes.

- Diglucosyl-diacylglycerol + Phosphatidylglycerol <-> Glycerophosphoglycoglycerolipid + 1,2-Diacyl-sn-glycerol in the cytosol. Phosphatidylglycerol:Membrane-Derived-Oligosaccharide-D-Glucose Glycerophosphotransferase (EC 2.7.8.20), encoded by far:ABE41_017355.
- ATP + 1,2-Diacyl-sn-glycerol <-> ADP + H+ + 1,2-diacyl-sn-glycerol 3-phosphate in the cytosol. ATP:1,2-diacylglycerol 3-phosphotransferase (EC 2.7.1.107), encoded by apr:Apre_0330 or phar:NCTC13077_00249 or ped:ING2D1G_1292 or phar:NCTC13077_00955 or sje:AAV35_001005.
- H2O + NAD + D-Glyceraldehyde -> NADH + 2 H+ + Glycerate in the cytosol. D-Glyceraldehyde:Nad+ Oxidoreductase (EC 1.2.1.3), encoded by phar:NCTC13077_00186.
- Glyceride + H2O <-> Carboxylic acid + H+ + Glycerol in the cytosol. Monoacylglycerol Acylhydrolase (EC 3.1.1.23, 3.1.1.79), encoded by dmt:DESME_01210.
- ATP + Glycerol <-> ADP + H+ + Glycerol-3-phosphate in the cytosol. ATP:glycerol 3-phosphotransferase (EC 2.7.1.30), encoded by phar:NCTC13077_00011.